4-aminobutanoate degradation III in an organism or community that the file does not name
Subsystem of NM10 (wtscott31/megasphaera-mjr8396c-gem), a genome-scale metabolic model of an organism or community that the file does not name. It holds 5 reactions and 3 genes.

1. beta-alanine:2-oxoglutarate aminotransferase (rxn00657_c0), EC 2.6.1.120
   2-Oxoglutarate + beta-Alanine ⇌ L-Glutamate + 3-Oxopropanoate  (cytosol)
   Genes: APHY01000027_1_43 or APHY01000057_1_5
   KEGG R00908; MetaNetX MNXR95862

2. 4-Aminobutanoate:2-oxoglutarate aminotransferase (rxn01204_c0), EC 2.6.1.19
   2-Oxoglutarate + GABA ⇌ L-Glutamate + 4-Oxobutanoate  (cytosol)
   Genes: APHY01000027_1_43
   KEGG R01648; MetaNetX MNXR95186

3. Succinate-semialdehyde:NAD+ oxidoreductase (rxn00508_c0), EC 1.2.1.24
   H2O + NAD + 4-Oxobutanoate → 2 H+ + NADH + Succinate  (cytosol)
   Genes: APHY01000022_1_105
   KEGG R00713; MetaNetX MNXR104540

4. Succinate-semialdehyde:NADP+ oxidoreductase (rxn00509_c0), EC 1.2.1.79
   H2O + NADP + 4-Oxobutanoate → 2 H+ + NADPH + Succinate  (cytosol)
   Genes: APHY01000022_1_105
   KEGG R00714; MetaNetX MNXR104541

5. 4-hydroxybutanoate:NADP+ oxidoreductase (rxn38971_c0), EC 1.2.1.16
   H+ + NADPH + 4-Oxobutanoate → NADP + 4-Hydroxybutanoate  (cytosol)
   Genes: APHY01000022_1_105